Valine, leucine and isoleucine degradation in Ilumatobacter coccineum YM16-304
Subsystem of Path2Models BMID000000142181, a genome-scale metabolic model of Ilumatobacter coccineum YM16-304. It holds 24 reactions and 39 genes.
The model assigns no subsystems; reactions are grouped by the KEGG pathway of their KEGG reaction, so a group may be only a fragment of its pathway. Arrows are two-way because the pipeline did not curate directions.

1. Acetyl-CoA:acetyl-CoA C-acetyltransferase (MNXR341_i), EC 2.3.1.16, 2.3.1.9
   CoA + acetoacetyl-CoA(4-) <-> 2 acetyl-CoA(4-)  (intracellular)
   Genes: YM304_01800 or YM304_10530 or YM304_12210 or YM304_13480 or YM304_15410 or YM304_32270 or YM304_37130

2. (S)-3-hydroxy-3-methylglutaryl-CoA acetoacetate-lyase (acetyl-CoA-forming) (MNXR2984_i), EC 4.1.3.4
   acetoacetate + acetyl-CoA(4-) <-> (3S)-3-hydroxy-3-methylglutaryl-CoA(5-)  (intracellular)
   Genes: YM304_14200 or YM304_39560

3. 3-methylbutanoyl-CoA:(acceptor) 2,3-oxidoreductase (MNXR54968_i), EC 1.3.8.4, 1.3.8.7, 1.3.99.10, 1.3.99.3
   H(+) + isovaleryl-CoA + FAD <-> H(+) + FADH2 + 3-methylbut-2-enoyl-CoA  (intracellular)
   Genes: YM304_34080

4. 3-Hydroxyisopentyl-CoA hydro-lyase (MNXR5605_i), EC 4.2.1.17
   H2O + 3-methylbut-2-enoyl-CoA <-> 3-hydroxyisovaleryl-CoA  (intracellular)
   Genes: YM304_00960 or YM304_09570 or YM304_11240 or YM304_12250 or YM304_17110 or YM304_22660 or YM304_30720 or YM304_33510 or YM304_36910

5. (2S,3S)-3-Hydroxy-2-methylbutanoyl-CoA hydro-liase (MNXR1873_i), EC 4.2.1.17
   H2O + 2-methylbut-2-enoyl-CoA <-> (2S,3S)-3-hydroxy-2-methylbutanoyl-CoA(4-)  (intracellular)
   Genes: YM304_00960 or YM304_09570 or YM304_11240 or YM304_12250 or YM304_17110 or YM304_22660 or YM304_30720 or YM304_33510 or YM304_36910

6. R07599 (MNXR60443_i), EC 1.2.4.4
   2 H(+) + 3-methyl-2-oxobutanoate + Thiamine diphosphate <-> CO(2) + 2-Methyl-1-hydroxypropyl-TPP  (intracellular)
   Genes: YM304_17900 or YM304_17910 or YM304_38990

7. R07600 (MNXR60444_i), EC 1.2.4.4
   H(+) + [Dihydrolipoyllysine-residue (2-methylpropanoyl)transferase] S-(2-methylpropanoyl)dihydrolipoyllysine + Thiamine diphosphate <-> 2-Methyl-1-hydroxypropyl-TPP + Enzyme N6-(lipoyl)lysine  (intracellular)
   Genes: YM304_17900 or YM304_17910 or YM304_38990

8. enzyme N6-(dihydrolipoyl)lysine:NAD+ oxidoreductase (MNXR60456_i), EC 1.8.1.4
   H(+) + NADH(2-) + Enzyme N6-(lipoyl)lysine <-> dihydrolipoylprotein + NAD(+)  (intracellular)
   Genes: YM304_28810 or YM304_29660 or YM304_23290 or YM304_26890 or YM304_26900 or YM304_29650 or YM304_17900 or YM304_17910 or YM304_17920 or YM304_38990 or YM304_02850 or YM304_08490 or YM304_08510 or YM304_08520 or YM304_29840

9. (S)-2-methylbutanoyl-CoA:enzyme N6-(dihydrolipoyl)lysine S-(2-methylbutanoyl)transferase (MNXR59455_i), EC 2.3.1.168
   dihydrolipoylprotein + 2-methylbutanoyl-CoA <-> CoA + [Dihydrolipoyllysine-residue (2-methylpropanoyl)transferase] S-(2-methylbutanoyl)dihydrolipoyllysine  (intracellular)
   Genes: YM304_17920 or YM304_17900 or YM304_17910 or YM304_28810 or YM304_29660 or YM304_38990

10. R07604 (MNXR60448_i), EC 1.2.4.4
   H(+) + [Dihydrolipoyllysine-residue (2-methylpropanoyl)transferase] S-(2-methylbutanoyl)dihydrolipoyllysine + Thiamine diphosphate <-> 2-Methyl-1-hydroxybutyl-TPP + Enzyme N6-(lipoyl)lysine  (intracellular)
   Genes: YM304_17900 or YM304_17910 or YM304_38990 or YM304_17920 or YM304_28810 or YM304_29660

11. R07603 (MNXR60447_i), EC 1.2.4.4
   2 H(+) + (S)-3-methyl-2-oxovalerate + Thiamine diphosphate <-> CO(2) + 2-Methyl-1-hydroxybutyl-TPP  (intracellular)
   Genes: YM304_17900 or YM304_17910 or YM304_38990 or YM304_17920 or YM304_28810 or YM304_29660

12. (S)-Methylmalonate semialdehyde:NAD+ oxidoreductase (CoA-propanoylating) (MNXR3609_i), EC 1.2.1.27
   CoA + NAD(+) + (S)-methylmalonate semialdehyde <-> NADH(2-) + CO(2) + propionyl-CoA(4-)  (intracellular)
   Genes: YM304_14040

13. R07601 (MNXR60445_i), EC 1.2.4.4
   2 H(+) + 4-methyl-2-oxopentanoate + Thiamine diphosphate <-> CO(2) + 3-Methyl-1-hydroxybutyl-TPP  (intracellular)
   Genes: YM304_17900 or YM304_17910 or YM304_38990

14. R07602 (MNXR60446_i), EC 1.2.4.4
   H(+) + [Dihydrolipoyllysine-residue (2-methylpropanoyl)transferase] S-(3-methylbutanoyl)dihydrolipoyllysine + Thiamine diphosphate <-> 3-Methyl-1-hydroxybutyl-TPP + Enzyme N6-(lipoyl)lysine  (intracellular)
   Genes: YM304_17900 or YM304_17910 or YM304_38990

15. L-leucine:NAD+ oxidoreductase (deaminating) (MNXR5732_i), EC 1.4.1.9
   H(+) + NADH(2-) + NH4(+) + 4-methyl-2-oxopentanoate <-> L-leucine zwitterion + H2O + NAD(+)  (intracellular)
   Genes: YM304_13000

16. L-Leucine:2-oxoglutarate aminotransferase (MNXR31792_i), EC 2.6.1.42, 2.6.1.6, 2.6.1.67
   4-methyl-2-oxopentanoate + L-glutamate <-> L-leucine zwitterion + 2-oxoglutarate  (intracellular)
   Genes: YM304_13000

17. L-Valine:2-oxoglutarate aminotransferase (MNXR32586_i), EC 2.6.1.42, 2.6.1.6
   3-methyl-2-oxobutanoate + L-glutamate <-> L-valine zwitterion + 2-oxoglutarate  (intracellular)
   Genes: YM304_13000

18. L-Isoleucine:2-oxoglutarate aminotransferase (MNXR31743_i), EC 2.6.1.42, 2.6.1.67
   2-oxoglutarate + L-isoleucine zwitterion <-> (S)-3-methyl-2-oxovalerate + L-glutamate  (intracellular)
   Genes: YM304_13000

19. L-Isoleucine:oxygen oxidoreductase (deaminating) (MNXR5949_i), EC 1.4.3.2
   H2O + L-isoleucine zwitterion + dioxygen <-> NH4(+) + hydrogen peroxide + (S)-3-methyl-2-oxovalerate  (intracellular)
   Genes: YM304_13000

20. L-Valine:NAD+ oxidoreductase(deaminating) (MNXR14818_i), EC 1.4.1.23, 1.4.1.9
   H(+) + NADH(2-) + NH4(+) + 3-methyl-2-oxobutanoate <-> L-valine zwitterion + H2O + NAD(+)  (intracellular)
   Genes: YM304_13000

21. 2-methylpropanoyl-CoA:enzyme N6-(dihydrolipoyl)lysine S-(2-methylpropanoyl)transferase (MNXR15106_i), EC 2.3.1.168
   dihydrolipoylprotein + isobutyryl-CoA <-> CoA + [Dihydrolipoyllysine-residue (2-methylpropanoyl)transferase] S-(2-methylpropanoyl)dihydrolipoyllysine  (intracellular)
   Genes: YM304_17920

22. 3-methylbutanoyl-CoA:enzyme N6-(dihydrolipoyl)lysine S-(3-methylbutanoyl)transferase (MNXR15557_i), EC 2.3.1.168
   dihydrolipoylprotein + isovaleryl-CoA <-> CoA + [Dihydrolipoyllysine-residue (2-methylpropanoyl)transferase] S-(3-methylbutanoyl)dihydrolipoyllysine  (intracellular)
   Genes: YM304_17920

23. (R)-Methylmalonyl-CoA CoA-carbonylmutase (MNXR3604_i), EC 5.4.99.2
   succinyl-CoA(5-) <-> (R)-methylmalonyl-CoA(5-)  (intracellular)
   Genes: YM304_16690 or YM304_28970 or YM304_36110

24. (S)-3-Hydroxyisobutyryl-CoA hydro-lyase (MNXR32870_i), EC 4.2.1.17
   H2O + methacrylyl-CoA <-> (S)-3-hydroxyisobutyryl-CoA  (intracellular)
   Genes: YM304_00960 or YM304_09570 or YM304_11240 or YM304_12250 or YM304_17110 or YM304_22660 or YM304_30720 or YM304_33510 or YM304_36910